# Biosynthesis of nucleotide sugars - Rhodococcus sp. RDE2
KEGG pathway rhrd01250
Organism: Rhodococcus sp. RDE2 (Prokaryotes > Bacteria > Actinomycetota > Rhodococcus)
The steps and any description are KEGG's general ones. This genome's genes are matched to them by orthology.
Only part of this genome's gene assignments is listed here.
Class: Pathway map

## UDP-MurNAc biosynthesis, Fru-6P => UDP-MurNAc (module M00995, complete in this genome)
(1) D-Fructose 6-phosphate => D-Glucosamine 6-phosphate. L-Glutamine + D-Fructose 6-phosphate <=> L-Glutamate + D-Glucosamine 6-phosphate (R00768, EC 2.6.1.16). Catalysed by glutamine---fructose-6-phosphate transaminase (isomerizing): glmS (RDE2_34860).
(2) D-Glucosamine 6-phosphate => alpha-D-Glucosamine 1-phosphate. Reaction R02060.
(3) alpha-D-Glucosamine 1-phosphate => N-Acetyl-alpha-D-glucosamine 1-phosphate. Acetyl-CoA + alpha-D-Glucosamine 1-phosphate <=> CoA + N-Acetyl-alpha-D-glucosamine 1-phosphate (R05332, EC 2.3.1.157). Catalysed by bifunctional UDP-N-acetylglucosamine pyrophosphorylase / glucosamine-1-phosphate N-acetyltransferase: glmU (RDE2_11360).
(4) N-Acetyl-alpha-D-glucosamine 1-phosphate => UDP-N-acetyl-alpha-D-glucosamine. UTP + N-Acetyl-alpha-D-glucosamine 1-phosphate <=> Diphosphate + UDP-N-acetyl-alpha-D-glucosamine (R00416, EC 2.7.7.23). Catalysed by bifunctional UDP-N-acetylglucosamine pyrophosphorylase / glucosamine-1-phosphate N-acetyltransferase: glmU.
(5) UDP-N-acetyl-alpha-D-glucosamine => UDP-N-acetyl-3-(1-carboxyvinyl)-D-glucosamine. Phosphoenolpyruvate + UDP-N-acetyl-alpha-D-glucosamine <=> UDP-N-acetyl-3-(1-carboxyvinyl)-D-glucosamine + Orthophosphate (R00660, EC 2.5.1.7). Catalysed by UDP-N-acetylglucosamine 1-carboxyvinyltransferase: murA (RDE2_17280).
(6) UDP-N-acetyl-3-(1-carboxyvinyl)-D-glucosamine => UDP-N-acetylmuramate. Reaction R03191 or R03192.

## UDP-Glc biosynthesis, Glc => UDP-Glc (module M00549, complete in this genome)
(1) alpha-D-Glucose => alpha-D-Glucose 6-phosphate. Polyphosphate + alpha-D-Glucose <=> Polyphosphate + alpha-D-Glucose 6-phosphate (R02189, EC 2.7.1.63). Catalysed by polyphosphate glucokinase: RDE2_20780.
(2) alpha-D-Glucose 6-phosphate => D-Glucose 1-phosphate. D-Glucose 1-phosphate <=> alpha-D-Glucose 6-phosphate (R00959, EC 5.4.2.2). Catalysed by phosphoglucomutase: pgm (RDE2_32660).
(3) D-Glucose 1-phosphate => UDP-glucose. Reaction R00289.

## dTDP-L-Rha biosynthesis, Glc-1P => dTDP-L-Rha (module M00793, complete in this genome)
(1) D-Glucose 1-phosphate => dTDP-glucose. Reaction R02328.
(2) dTDP-glucose => dTDP-4-oxo-6-deoxy-D-glucose. dTDP-glucose <=> dTDP-4-oxo-6-deoxy-D-glucose + H2O (R06513, EC 4.2.1.46). Catalysed by dTDP-glucose 4,6-dehydratase: RDE2_02190.
(3) dTDP-4-oxo-6-deoxy-D-glucose => dTDP-4-dehydro-beta-L-rhamnose. Reaction R06514.
(4) dTDP-4-dehydro-beta-L-rhamnose => dTDP-L-rhamnose. dTDP-L-rhamnose + NADP+ <=> dTDP-4-dehydro-beta-L-rhamnose + NADPH + H+ (R02777, EC 1.1.1.133). Catalysed by dTDP-4-dehydrorhamnose reductase: rfbD (RDE2_33600).

## GDP-L-Fuc biosynthesis, GDP-Man => GDP-L-Fuc (module M01016, complete in this genome)
(1) GDP-mannose => GDP-4-dehydro-6-deoxy-D-mannose. GDP-mannose <=> GDP-4-dehydro-6-deoxy-D-mannose + H2O (R00888, EC 4.2.1.47). Catalysed by GDPmannose 4,6-dehydratase: gmdA (RDE2_40350).
(2) GDP-4-dehydro-6-deoxy-D-mannose => GDP-L-fucose. GDP-L-fucose + NADP+ <=> GDP-4-dehydro-6-deoxy-D-mannose + NADPH + H+ (R05692, EC 1.1.1.271). Catalysed by GDP-L-fucose synthase: epiA (RDE2_40340).

## GDP-Man biosynthesis, Fru-6P => GDP-Man (module M01000, complete in this genome)
(1) D-Fructose 6-phosphate <=> D-Mannose 6-phosphate. Reaction R00772.
(2) D-Mannose 6-phosphate <=> D-Mannose 1-phosphate (R01818, EC 5.4.2.8). Catalysed by phosphomannomutase: manB (RDE2_33500), RDE2_34120.
(3) D-Mannose 1-phosphate => GDP-mannose. GTP + D-Mannose 1-phosphate <=> Diphosphate + GDP-mannose (R00885, EC 2.7.7.13). Catalysed by mannose-1-phosphate guanylyltransferase: RDE2_33580.

## Further reactions
* UDP-glucose => UDP-glucuronate. UDP-glucose + H2O + 2 NAD+ <=> UDP-glucuronate + 2 NADH + 2 H+ (R00286, EC 1.1.1.22). Catalysed by UDPglucose 6-dehydrogenase: RDE2_40390.
* alpha-D-Galactose => alpha-D-Galactose 1-phosphate. ATP + alpha-D-Galactose <=> ADP + alpha-D-Galactose 1-phosphate (R01092, EC 2.7.1.6). Catalysed by galactokinase: galK (RDE2_39770).
* UDP-glucose <=> UDP-alpha-D-galactose (R00291, EC 5.1.3.2). Catalysed by UDP-glucose 4-epimerase: RDE2_27660, RDE2_37020.
* D-Glucose 1-phosphate => ADP-glucose. ATP + D-Glucose 1-phosphate <=> Diphosphate + ADP-glucose (R00948, EC 2.7.7.27). Catalysed by glucose-1-phosphate adenylyltransferase: glgC (RDE2_13460).
* alpha-D-Glucose 6-phosphate <=> D-Fructose 6-phosphate (R13199, EC 5.3.1.9). Catalysed by glucose-6-phosphate isomerase: pgi_1 (RDE2_10400), pgi_2 (RDE2_44210).
* D-Fructose => D-Fructose 6-phosphate. ATP + D-Fructose <=> ADP + D-Fructose 6-phosphate (R00760, EC 2.7.1.4). Catalysed by fructokinase: RDE2_12730.

## Modules complete in this genome
* UDP-Glc biosynthesis, Glc => UDP-Glc (M00549)
* UDP-Gal biosynthesis, Gal => UDP-Gal (M00554)
* dTDP-L-Rha biosynthesis, Glc-1P => dTDP-L-Rha (M00793)
* UDP-GlcNAc biosynthesis, prokaryotes, Fru-6P => UDP-GlcNAc (M00909)
* UDP-MurNAc biosynthesis, Fru-6P => UDP-MurNAc (M00995)
* GDP-L-Fuc biosynthesis, GDP-Man => GDP-L-Fuc (M01016)
* UDP-Galf biosynthesis, UDP-Glc => UDP-Galf (M01004)
* GDP-Man biosynthesis, Fru-6P => GDP-Man (M01000)
